Pathway: Metabolic pathways - Thermococcus indicus (part 1 of 3)
KEGG pathway tic01100
Organism: Thermococcus indicus (Prokaryotes > Archaea > Methanobacteriota > Thermococcus)
The steps and any description are KEGG's general ones. This genome's genes are matched to them by orthology.
Class: Pathway map

Glycolysis (Embden-Meyerhof pathway), glucose => pyruvate (module M00001, complete in this genome)
1) alpha-D-Glucose <=> alpha-D-Glucose 6-phosphate. alpha-D-Glucose + ADP <=> alpha-D-Glucose 6-phosphate + AMP (R09085, EC 2.7.1.147). Catalysed by ADP-dependent phosphofructokinase/glucokinase: FH039_03970, pfkC (FH039_09365).
2) alpha-D-Glucose 6-phosphate <=> D-Fructose 6-phosphate (R13199, EC 5.3.1.9). Catalysed by glucose-6-phosphate isomerase, archaeal: FH039_03965.
3) D-Fructose 6-phosphate <=> D-Fructose 1,6-bisphosphate. ADP + D-Fructose 6-phosphate <=> AMP + D-Fructose 1,6-bisphosphate (R05805, EC 2.7.1.146). Catalysed by ADP-dependent phosphofructokinase/glucokinase: FH039_03970, pfkC.
4) D-Fructose 1,6-bisphosphate <=> Glycerone phosphate + D-Glyceraldehyde 3-phosphate (R01068, EC 4.1.2.13). Catalysed by fructose 1,6-bisphosphate aldolase/phosphatase: FH039_11965; fructose-bisphosphate aldolase, class I: FH039_06560.
5) Glycerone phosphate <=> D-Glyceraldehyde 3-phosphate. D-Glyceraldehyde 3-phosphate <=> Glycerone phosphate (R01015, EC 5.3.1.1). Catalysed by triosephosphate isomerase (TIM): tpiA (FH039_00630).
6) D-Glyceraldehyde 3-phosphate <=> 3-Phospho-D-glyceroyl phosphate. D-Glyceraldehyde 3-phosphate + Orthophosphate + NAD+ <=> 3-Phospho-D-glyceroyl phosphate + NADH + H+ (R01061, EC 1.2.1.59). Catalysed by glyceraldehyde-3-phosphate dehydrogenase (NAD(P)+) (phosphorylating): FH039_07480. Alternatively: D-Glyceraldehyde 3-phosphate + Orthophosphate + NADP+ <=> 3-Phospho-D-glyceroyl phosphate + NADPH + H+ (R01063, EC 1.2.1.59). Catalysed by glyceraldehyde-3-phosphate dehydrogenase (NAD(P)+) (phosphorylating): FH039_07480.
7) 3-Phospho-D-glyceroyl phosphate <=> 3-Phospho-D-glycerate. ATP + 3-Phospho-D-glycerate <=> ADP + 3-Phospho-D-glyceroyl phosphate (R01512, EC 2.7.2.3). Catalysed by phosphoglycerate kinase: FH039_08065.
- Alternative to steps 6-7: D-Glyceraldehyde 3-phosphate <=> 3-Phospho-D-glycerate. D-Glyceraldehyde 3-phosphate + H2O + 2 Oxidized ferredoxin <=> 3-Phospho-D-glycerate + 2 H+ + 2 Reduced ferredoxin (R07159, EC 1.2.7.6). Catalysed by glyceraldehyde-3-phosphate dehydrogenase (ferredoxin): FH039_11960.
8) 3-Phospho-D-glycerate <=> 2-Phospho-D-glycerate. 2-Phospho-D-glycerate <=> 3-Phospho-D-glycerate (R01518, EC 5.4.2.12). Catalysed by 2,3-bisphosphoglycerate-independent phosphoglycerate mutase: FH039_05260.
9) 2-Phospho-D-glycerate <=> Phosphoenolpyruvate. 2-Phospho-D-glycerate <=> Phosphoenolpyruvate + H2O (R00658, EC 4.2.1.11). Catalysed by enolase 1/2/3: eno (FH039_00495), FH039_03095.
10) Phosphoenolpyruvate <=> Pyruvate. ATP + Pyruvate <=> ADP + Phosphoenolpyruvate (R00200, EC 2.7.1.40). Catalysed by pyruvate kinase: pyk (FH039_07165).

De novo purine biosynthesis, PRPP + glutamine => IMP (module M00048, complete in this genome)
1) 5-Phospho-alpha-D-ribose 1-diphosphate + L-Glutamine <=> 5-Phosphoribosylamine. 5-Phosphoribosylamine + Diphosphate + L-Glutamate <=> L-Glutamine + 5-Phospho-alpha-D-ribose 1-diphosphate + H2O (R01072, EC 2.4.2.14). Catalysed by amidophosphoribosyltransferase: FH039_02085.
2) 5-Phosphoribosylamine <=> 5'-Phosphoribosylglycinamide. ATP + 5-Phosphoribosylamine + Glycine <=> ADP + Orthophosphate + 5'-Phosphoribosylglycinamide (R04144, EC 6.3.4.13). Catalysed by phosphoribosylamine---glycine ligase: purD (FH039_02145).
3) 5'-Phosphoribosylglycinamide <=> 5'-Phosphoribosyl-N-formylglycinamide. Formate + ATP + 5'-Phosphoribosylglycinamide <=> ADP + Orthophosphate + 5'-Phosphoribosyl-N-formylglycinamide (R06974, EC 6.3.1.21). Catalysed by phosphoribosylglycinamide formyltransferase 2: purT (FH039_02120).
4) 5'-Phosphoribosyl-N-formylglycinamide <=> 2-(Formamido)-N1-(5'-phosphoribosyl)acetamidine. ATP + 5'-Phosphoribosyl-N-formylglycinamide + L-Glutamine + H2O <=> ADP + Orthophosphate + 2-(Formamido)-N1-(5'-phosphoribosyl)acetamidine + L-Glutamate (R04463, EC 6.3.5.3). Catalysed by phosphoribosylformylglycinamidine synthase subunit PurS: purS (FH039_02165); phosphoribosylformylglycinamidine synthase subunit PurQ / glutaminase: purQ (FH039_02170); phosphoribosylformylglycinamidine synthase subunit PurL: purL (FH039_02225).
5) 2-(Formamido)-N1-(5'-phosphoribosyl)acetamidine <=> Aminoimidazole ribotide. ATP + 2-(Formamido)-N1-(5'-phosphoribosyl)acetamidine <=> ADP + Orthophosphate + Aminoimidazole ribotide (R04208, EC 6.3.3.1). Catalysed by phosphoribosylformylglycinamidine cyclo-ligase: FH039_02115.
6) Aminoimidazole ribotide <=> 5-Carboxyamino-1-(5-phospho-D-ribosyl)imidazole. ATP + Aminoimidazole ribotide + HCO3- <=> ADP + Orthophosphate + 5-Carboxyamino-1-(5-phospho-D-ribosyl)imidazole (R07404, EC 6.3.4.18). Catalysed by 5-(carboxyamino)imidazole ribonucleotide synthase: FH039_02130.
7) 5-Carboxyamino-1-(5-phospho-D-ribosyl)imidazole <=> 1-(5-Phospho-D-ribosyl)-5-amino-4-imidazolecarboxylate (R07405, EC 5.4.99.18). Catalysed by 5-(carboxyamino)imidazole ribonucleotide mutase: purE (FH039_02125).
8) 1-(5-Phospho-D-ribosyl)-5-amino-4-imidazolecarboxylate <=> 1-(5'-Phosphoribosyl)-5-amino-4-(N-succinocarboxamide)-imidazole. ATP + 1-(5-Phospho-D-ribosyl)-5-amino-4-imidazolecarboxylate + L-Aspartate <=> ADP + Orthophosphate + 1-(5'-Phosphoribosyl)-5-amino-4-(N-succinocarboxamide)-imidazole (R04591, EC 6.3.2.6). Catalysed by phosphoribosylaminoimidazole-succinocarboxamide synthase: FH039_02090, FH039_06475.
9) 1-(5'-Phosphoribosyl)-5-amino-4-(N-succinocarboxamide)-imidazole <=> 1-(5'-Phosphoribosyl)-5-amino-4-imidazolecarboxamide. 1-(5'-Phosphoribosyl)-5-amino-4-(N-succinocarboxamide)-imidazole <=> Fumarate + 1-(5'-Phosphoribosyl)-5-amino-4-imidazolecarboxamide (R04559, EC 4.3.2.2). Catalysed by adenylosuccinate lyase: FH039_09030.
10) 1-(5'-Phosphoribosyl)-5-amino-4-imidazolecarboxamide <=> 1-(5'-Phosphoribosyl)-5-formamido-4-imidazolecarboxamide. Formate + ATP + 1-(5'-Phosphoribosyl)-5-amino-4-imidazolecarboxamide <=> ADP + Orthophosphate + 1-(5'-Phosphoribosyl)-5-formamido-4-imidazolecarboxamide (R06975, EC 6.3.4.23). Catalysed by 5-formaminoimidazole-4-carboxamide-1-(beta)-D-ribofuranosyl 5'-monophosphate synthetase: FH039_02150, FH039_02230, FH039_06480.
11) 1-(5'-Phosphoribosyl)-5-formamido-4-imidazolecarboxamide <=> IMP. IMP + H2O <=> 1-(5'-Phosphoribosyl)-5-formamido-4-imidazolecarboxamide (R01127, EC 3.5.4.10). Catalysed by IMP cyclohydrolase: FH039_06485.

Gluconeogenesis, oxaloacetate => fructose-6P (module M00003, complete in this genome)
1) Oxaloacetate <=> Phosphoenolpyruvate. GTP + Oxaloacetate <=> GDP + Phosphoenolpyruvate + CO2 (R00431, EC 4.1.1.32). Catalysed by phosphoenolpyruvate carboxykinase (GTP): FH039_04305. Alternatively: ITP + Oxaloacetate <=> IDP + Phosphoenolpyruvate + CO2 (R00726, EC 4.1.1.32). Catalysed by phosphoenolpyruvate carboxykinase (GTP): FH039_04305.
2) Phosphoenolpyruvate <=> 2-Phospho-D-glycerate. Reaction R00658 (eno, FH039_03095), as in step 9 of module M00001.
3) 2-Phospho-D-glycerate <=> 3-Phospho-D-glycerate. Reaction R01518 (FH039_05260), as in step 8 of module M00001.
4) 3-Phospho-D-glycerate <=> 3-Phospho-D-glyceroyl phosphate. Reaction R01512 (FH039_08065), as in step 7 of module M00001.
5) 3-Phospho-D-glyceroyl phosphate <=> D-Glyceraldehyde 3-phosphate. Reaction R01061 (FH039_07480), as in step 6 of module M00001. Alternatively: Reaction R01063 (FH039_07480), as in step 6 of module M00001.
6) D-Glyceraldehyde 3-phosphate <=> Glycerone phosphate. Reaction R01015 (tpiA), as in step 5 of module M00001.
7) Glycerone phosphate + D-Glyceraldehyde 3-phosphate <=> D-Fructose 1,6-bisphosphate. Reaction R01068 (FH039_11965, FH039_06560), as in step 4 of module M00001.
8) D-Fructose 1,6-bisphosphate <=> D-Fructose 6-phosphate. D-Fructose 1,6-bisphosphate + H2O <=> D-Fructose 6-phosphate + Orthophosphate (R00762, EC 3.1.3.11). Catalysed by fructose 1,6-bisphosphate aldolase/phosphatase: FH039_11965.

Pentose bisphosphate pathway (nucleoside degradation), archaea, nucleoside/NMP => 3-PGA/glycerone phosphate (module M00968, complete in this genome)
1) Uridine <=> alpha-D-Ribose 1-phosphate. Uridine + Orthophosphate <=> Uracil + alpha-D-Ribose 1-phosphate (R01876, EC 2.4.2.3). Catalysed by uridine phosphorylase: udp (FH039_03220).
2) New starting compound: Guanosine <=> alpha-D-Ribose 1-phosphate. Guanosine + Orthophosphate <=> Guanine + alpha-D-Ribose 1-phosphate (R02147, EC 2.4.2.15). Catalysed by guanosine phosphorylase: mtnP (FH039_03195).
3) alpha-D-Ribose 1-phosphate <=> D-Ribose 1,5-bisphosphate. ADP + alpha-D-Ribose 1-phosphate <=> AMP + D-Ribose 1,5-bisphosphate (R11535, EC 2.7.1.212). Catalysed by alpha-D-ribose-1-phosphate 5-kinase (ADP): FH039_11860.
4) New starting compound: AMP <=> D-Ribose 1,5-bisphosphate. AMP + Orthophosphate <=> Adenine + D-Ribose 1,5-bisphosphate (R10836, EC 2.4.2.57). Catalysed by AMP phosphorylase: FH039_07700.
5) New starting compound: CMP <=> D-Ribose 1,5-bisphosphate. CMP + Orthophosphate <=> Cytosine + D-Ribose 1,5-bisphosphate (R10837, EC 2.4.2.57). Catalysed by AMP phosphorylase: FH039_07700.
6) New starting compound: UMP <=> D-Ribose 1,5-bisphosphate. UMP + Orthophosphate <=> Uracil + D-Ribose 1,5-bisphosphate (R10838, EC 2.4.2.57). Catalysed by AMP phosphorylase: FH039_07700.
7) D-Ribose 1,5-bisphosphate <=> D-Ribulose 1,5-bisphosphate (R10555, EC 5.3.1.29). Catalysed by ribose 1,5-bisphosphate isomerase: FH039_10745.
8) D-Ribulose 1,5-bisphosphate <=> 3-Phospho-D-glycerate. D-Ribulose 1,5-bisphosphate + Oxygen <=> 3-Phospho-D-glycerate + 2-Phosphoglycolate (R03140, EC 4.1.1.39). Catalysed by ribulose-bisphosphate carboxylase large chain: rbcL (FH039_10280).
9) From the product of step 7: D-Ribulose 1,5-bisphosphate <=> D-Ribulose 1-phosphate. Reaction R13090. No gene is listed for this step.
10) D-Ribulose 1-phosphate <=> Glycerone phosphate. D-Ribulose 1-phosphate <=> Glycerone phosphate + Glycolaldehyde (R12696, EC 4.1.2.17). Catalysed by L-fuculose-phosphate aldolase: FH039_00060.

C5 isoprenoid biosynthesis, mevalonate pathway, archaea (module M00849, complete in this genome)
1) Acetyl-CoA <=> Acetoacetyl-CoA. 2 Acetyl-CoA <=> CoA + Acetoacetyl-CoA (R00238, EC 2.3.1.9). Catalysed by acetyl-CoA C-acetyltransferase: FH039_10775.
2) Acetoacetyl-CoA + Acetyl-CoA <=> (S)-3-Hydroxy-3-methylglutaryl-CoA. (S)-3-Hydroxy-3-methylglutaryl-CoA + CoA <=> Acetyl-CoA + H2O + Acetoacetyl-CoA (R01978, EC 2.3.3.10). Catalysed by hydroxymethylglutaryl-CoA synthase: FH039_10770.
3) (S)-3-Hydroxy-3-methylglutaryl-CoA <=> (R)-Mevalonate. (R)-Mevalonate + CoA + 2 NADP+ <=> (S)-3-Hydroxy-3-methylglutaryl-CoA + 2 NADPH + 2 H+ (R02082, EC 1.1.1.34). Catalysed by hydroxymethylglutaryl-CoA reductase (NADPH): hmgA (FH039_05035).
4) (R)-Mevalonate <=> (R)-5-Phosphomevalonate. ATP + (R)-Mevalonate <=> ADP + (R)-5-Phosphomevalonate (R02245, EC 2.7.1.36). Catalysed by mevalonate kinase: FH039_03255.
5) (R)-5-Phosphomevalonate <=> trans-Anhydromevalonate 5-phosphate. (R)-5-Phosphomevalonate <=> trans-Anhydromevalonate 5-phosphate + H2O (R12894, EC 4.2.1.182). Catalysed by phosphomecalonate degydratase small subunit: FH039_05850; phosphomecalonate degydratase large subunit: FH039_05855.
6) trans-Anhydromevalonate 5-phosphate <=> Isopentenyl phosphate. trans-Anhydromevalonate 5-phosphate <=> Isopentenyl phosphate + CO2 (R12895, EC 4.1.1.126). Catalysed by flavin prenyltransferase: FH039_07240; anhydromevalonate phosphate decarboxylase: FH039_05000.
7) From the product of step 3: (R)-Mevalonate <=> (R)-Mevalonate 3-phosphate. Reaction R10779. No gene is listed for this step.
8) (R)-Mevalonate 3-phosphate <=> (R)-Mevalonate 3,5-bisphosphate. Reaction R10780. No gene is listed for this step.
9) (R)-Mevalonate 3,5-bisphosphate <=> Isopentenyl phosphate. Reaction R10781. No gene is listed for this step.
10) Isopentenyl phosphate <=> Isopentenyl diphosphate. ATP + Isopentenyl phosphate <=> ADP + Isopentenyl diphosphate (R10093, EC 2.7.4.26). Catalysed by isopentenyl phosphate kinase: FH039_03260.
11) Isopentenyl diphosphate <=> Dimethylallyl diphosphate (R01123, EC 5.3.3.2). Catalysed by isopentenyl-diphosphate Delta-isomerase: fni (FH039_03290).

Coenzyme A biosynthesis, archaea, 2-oxoisovalerate => 4-phosphopantoate => CoA (module M00914, complete in this genome)
1) 3-Methyl-2-oxobutanoic acid <=> 2-Dehydropantoate. 5,10-Methylenetetrahydrofolate + 3-Methyl-2-oxobutanoic acid + H2O <=> Tetrahydrofolate + 2-Dehydropantoate (R01226, EC 2.1.2.11). Catalysed by 3-methyl-2-oxobutanoate hydroxymethyltransferase: panB (FH039_08550).
2) 2-Dehydropantoate <=> (R)-Pantoate. (R)-Pantoate + NADP+ <=> 2-Dehydropantoate + NADPH + H+ (R02472, EC 1.1.1.169). Catalysed by 2-dehydropantoate 2-reductase: FH039_11715.
3) (R)-Pantoate <=> (R)-4-Phosphopantoate. ATP + (R)-Pantoate <=> ADP + (R)-4-Phosphopantoate (R09378, EC 2.7.1.169). Catalysed by pantoate kinase: FH039_12020.
4) (R)-4-Phosphopantoate <=> D-4'-Phosphopantothenate. ATP + (R)-4-Phosphopantoate + beta-Alanine <=> AMP + Diphosphate + D-4'-Phosphopantothenate (R09379, EC 6.3.2.36). Catalysed by 4-phosphopantoate---beta-alanine ligase: FH039_10515.
5) D-4'-Phosphopantothenate <=> (R)-4'-Phosphopantothenoyl-L-cysteine. CTP + D-4'-Phosphopantothenate + L-Cysteine <=> CMP + Diphosphate + (R)-4'-Phosphopantothenoyl-L-cysteine (R04231, EC 6.3.2.5). Catalysed by phosphopantothenoylcysteine decarboxylase / phosphopantothenate---cysteine ligase: coaBC (FH039_07115).
6) (R)-4'-Phosphopantothenoyl-L-cysteine <=> Pantetheine 4'-phosphate. (R)-4'-Phosphopantothenoyl-L-cysteine <=> Pantetheine 4'-phosphate + CO2 (R03269, EC 4.1.1.36). Catalysed by phosphopantothenoylcysteine decarboxylase / phosphopantothenate---cysteine ligase: coaBC.
7) Pantetheine 4'-phosphate <=> Dephospho-CoA. ATP + Pantetheine 4'-phosphate <=> Diphosphate + Dephospho-CoA (R03035, EC 2.7.7.3). Catalysed by pantetheine-phosphate adenylyltransferase: FH039_00625.
8) Dephospho-CoA <=> CoA. GTP + Dephospho-CoA <=> GDP + CoA (R12608, EC 2.7.1.237). Catalysed by GTP-dependent dephospho-CoA kinase: FH039_02330.

Threonine biosynthesis, aspartate => homoserine => threonine (module M00018, complete in this genome)
1) L-Aspartate <=> 4-Phospho-L-aspartate. ATP + L-Aspartate <=> ADP + 4-Phospho-L-aspartate (R00480, EC 2.7.2.4). Catalysed by aspartate kinase: FH039_03400.
2) 4-Phospho-L-aspartate <=> L-Aspartate 4-semialdehyde. L-Aspartate 4-semialdehyde + Orthophosphate + NADP+ <=> 4-Phospho-L-aspartate + NADPH + H+ (R02291, EC 1.2.1.11). Catalysed by aspartate-semialdehyde dehydrogenase: asd (FH039_03410).
3) L-Aspartate 4-semialdehyde <=> L-Homoserine. L-Homoserine + NAD+ <=> L-Aspartate 4-semialdehyde + NADH + H+ (R01773, EC 1.1.1.3). Catalysed by homoserine dehydrogenase: FH039_02655. Alternatively: L-Homoserine + NADP+ <=> L-Aspartate 4-semialdehyde + NADPH + H+ (R01775, EC 1.1.1.3). Catalysed by homoserine dehydrogenase: FH039_02655.
4) L-Homoserine <=> O-Phospho-L-homoserine. ATP + L-Homoserine <=> ADP + O-Phospho-L-homoserine (R01771, EC 2.7.1.39). Catalysed by homoserine kinase: FH039_03405.
5) O-Phospho-L-homoserine <=> L-Threonine. O-Phospho-L-homoserine + H2O <=> L-Threonine + Orthophosphate (R01466, EC 4.2.3.1). Catalysed by threonine synthase: FH039_03225, FH039_03495, thrC (FH039_11430).

Pyrimidine ribonucleotide biosynthesis, UMP => UDP/UTP,CDP/CTP (module M00052, complete in this genome)
1) UMP <=> UDP. ATP + UMP <=> ADP + UDP (R00158, EC 2.7.4.22). Catalysed by uridylate kinase: FH039_10595.
2) UDP <=> UTP. ATP + UDP <=> ADP + UTP (R00156, EC 2.7.4.6). Catalysed by nucleoside-diphosphate kinase: FH039_08400.
3) UTP <=> CTP. ATP + UTP + Ammonia <=> ADP + Orthophosphate + CTP (R00571, EC 6.3.4.2). Catalysed by CTP synthase: pyrG (FH039_04735). Alternatively: ATP + UTP + L-Glutamine + H2O <=> ADP + Orthophosphate + CTP + L-Glutamate (R00573, EC 6.3.4.2). Catalysed by CTP synthase: pyrG.
4) CTP <=> CDP. ATP + CDP <=> ADP + CTP (R00570, EC 2.7.4.6). Catalysed by nucleoside-diphosphate kinase: FH039_08400.

Molybdenum cofactor biosynthesis, GTP => molybdenum cofactor (module M00880, complete in this genome)
1) GTP <=> (8S)-3',8-Cyclo-7,8-dihydroguanosine 5'-triphosphate. GTP + S-Adenosyl-L-methionine + Reduced acceptor <=> (8S)-3',8-Cyclo-7,8-dihydroguanosine 5'-triphosphate + 5'-Deoxyadenosine + L-Methionine + Acceptor (R09394, EC 4.1.99.22). Catalysed by GTP 3',8-cyclase: moaA (FH039_11345).
2) (8S)-3',8-Cyclo-7,8-dihydroguanosine 5'-triphosphate <=> Precursor Z. (8S)-3',8-Cyclo-7,8-dihydroguanosine 5'-triphosphate + H2O <=> Precursor Z + Diphosphate (R11372, EC 4.6.1.17). Catalysed by cyclic pyranopterin monophosphate synthase: moaC (FH039_08480).
3) Precursor Z <=> Molybdopterin. Precursor Z + 2 Thiocarboxy-[sulfur-carrier protein] <=> Molybdopterin + 2 Sulfur-carrier protein (R09395, EC 2.8.1.12). Catalysed by molybdopterin synthase catalytic subunit: FH039_00535.
4) Molybdopterin <=> Adenylated molybdopterin. ATP + Molybdopterin <=> Diphosphate + Adenylated molybdopterin (R09726, EC 2.7.7.75). Catalysed by molybdopterin adenylyltransferase: FH039_07870.
5) Adenylated molybdopterin <=> Molybdoenzyme molybdenum cofactor. Adenylated molybdopterin + Molybdate <=> Molybdoenzyme molybdenum cofactor + AMP + H2O (R09735, EC 2.10.1.1). Catalysed by molybdopterin molybdotransferase: FH039_07880, FH039_09905.

Thiamine biosynthesis, archaea, AIR (+ NAD+) => TMP/TPP (module M00896, complete in this genome)
1) Glycine + NAD+ <=> ADP-5-ethyl-4-methylthiazole-2-carboxylate. NAD+ + Glycine + Hydrogen sulfide <=> Nicotinamide + ADP-5-ethyl-4-methylthiazole-2-carboxylate + 3 H2O (R12026, EC 2.4.2.59). Catalysed by sulfide-dependent adenosine diphosphate thiazole synthase: FH039_06460.
2) ADP-5-ethyl-4-methylthiazole-2-carboxylate <=> 2-(2-Carboxy-4-methylthiazol-5-yl)ethyl phosphate. Reaction R10711. No gene is listed for this step.
3) New starting compound: Aminoimidazole ribotide <=> 4-Amino-2-methyl-5-(phosphooxymethyl)pyrimidine. Aminoimidazole ribotide + S-Adenosyl-L-methionine <=> 4-Amino-2-methyl-5-(phosphooxymethyl)pyrimidine + 5'-Deoxyadenosine + L-Methionine + Formate + CO (R03472, EC 4.1.99.17). Catalysed by phosphomethylpyrimidine synthase: thiC (FH039_06470).
4) 4-Amino-2-methyl-5-(phosphooxymethyl)pyrimidine <=> 4-Amino-5-hydroxymethyl-2-methylpyrimidine diphosphate. ATP + 4-Amino-2-methyl-5-(phosphooxymethyl)pyrimidine <=> ADP + 4-Amino-5-hydroxymethyl-2-methylpyrimidine diphosphate (R04509, EC 2.7.4.7). Catalysed by hydroxymethylpyrimidine kinase / phosphomethylpyrimidine kinase / thiamine-phosphate diphosphorylase: thiD (FH039_06455).
5) 4-Amino-5-hydroxymethyl-2-methylpyrimidine diphosphate + 2-(2-Carboxy-4-methylthiazol-5-yl)ethyl phosphate <=> Thiamin monophosphate. 4-Amino-5-hydroxymethyl-2-methylpyrimidine diphosphate + 2-(2-Carboxy-4-methylthiazol-5-yl)ethyl phosphate <=> Thiamin monophosphate + Diphosphate + CO2 (R10712, EC 2.5.1.3). Catalysed by hydroxymethylpyrimidine kinase / phosphomethylpyrimidine kinase / thiamine-phosphate diphosphorylase: thiD.
6) Thiamin monophosphate <=> Thiamin diphosphate. ATP + Thiamin monophosphate <=> ADP + Thiamin diphosphate (R00617, EC 2.7.4.16). Catalysed by thiamine-monophosphate kinase: FH039_05135.

Adenine ribonucleotide biosynthesis, IMP => ADP,ATP (module M00049, complete in this genome)
1) IMP <=> N6-(1,2-Dicarboxyethyl)-AMP. GTP + IMP + L-Aspartate <=> GDP + Orthophosphate + N6-(1,2-Dicarboxyethyl)-AMP (R01135, EC 6.3.4.4). Catalysed by adenylosuccinate synthase: FH039_06505.
2) N6-(1,2-Dicarboxyethyl)-AMP <=> AMP. N6-(1,2-Dicarboxyethyl)-AMP <=> Fumarate + AMP (R01083, EC 4.3.2.2). Catalysed by adenylosuccinate lyase: FH039_09030.
3) AMP <=> ADP. ATP + AMP <=> 2 ADP (R00127, EC 2.7.4.3). Catalysed by adenylate kinase: FH039_02980, FH039_03480, FH039_08470; adenylate kinase: FH039_06165.
4) ADP <=> ATP. ATP + NDP <=> ADP + Nucleoside triphosphate (R00331, EC 2.7.4.6). Catalysed by nucleoside-diphosphate kinase: FH039_08400.

Polyamine biosynthesis, arginine => agmatine => putrescine => spermidine (module M00133, complete in this genome)
1) L-Arginine <=> Agmatine. L-Arginine <=> Agmatine + CO2 (R00566, EC 4.1.1.19). Catalysed by arginine decarboxylase: FH039_10900.
2) Agmatine <=> Putrescine. Agmatine + H2O <=> Putrescine + Urea (R01157, EC 3.5.3.11). Catalysed by agmatinase: FH039_04550, speB (FH039_05175).
3) New starting compound: S-Adenosyl-L-methionine <=> S-Adenosylmethioninamine. S-Adenosyl-L-methionine + H+ <=> S-Adenosylmethioninamine + CO2 (R00178, EC 4.1.1.50). Catalysed by S-adenosylmethionine decarboxylase: FH039_01290.
4) S-Adenosylmethioninamine + Putrescine <=> Spermidine. S-Adenosylmethioninamine + Putrescine <=> 5'-Methylthioadenosine + Spermidine (R01920, EC 2.5.1.16). Catalysed by spermidine synthase: speE (FH039_10885).

Serine biosynthesis, glycerate-3P => serine (module M00020, complete in this genome)
1) 3-Phospho-D-glycerate <=> 3-Phosphonooxypyruvate. 3-Phospho-D-glycerate + NAD+ <=> 3-Phosphonooxypyruvate + NADH + H+ (R01513, EC 1.1.1.95). Catalysed by D-3-phosphoglycerate dehydrogenase / 2-oxoglutarate reductase: FH039_11705.
2) 3-Phosphonooxypyruvate <=> O-Phospho-L-serine. O-Phospho-L-serine + 2-Oxoglutarate <=> 3-Phosphonooxypyruvate + L-Glutamate (R04173, EC 2.6.1.52). Catalysed by phosphoserine transaminase: FH039_02830.
3) O-Phospho-L-serine <=> L-Serine. O-Phospho-L-serine + H2O <=> L-Serine + Orthophosphate (R00582, EC 3.1.3.3). Catalysed by phosphoserine phosphatase: FH039_09975.

C10-C20 isoprenoid biosynthesis, bacteria (module M00364, complete in this genome)
1) Dimethylallyl diphosphate + Isopentenyl diphosphate <=> Geranyl diphosphate. Dimethylallyl diphosphate + Isopentenyl diphosphate <=> Diphosphate + Geranyl diphosphate (R01658, EC 2.5.1.1). Catalysed by geranylgeranyl diphosphate synthase, type I: FH039_03305.
2) Geranyl diphosphate + Isopentenyl diphosphate <=> trans,trans-Farnesyl diphosphate. Geranyl diphosphate + Isopentenyl diphosphate <=> Diphosphate + trans,trans-Farnesyl diphosphate (R02003, EC 2.5.1.10). Catalysed by geranylgeranyl diphosphate synthase, type I: FH039_03305.
3) trans,trans-Farnesyl diphosphate + Isopentenyl diphosphate <=> Geranylgeranyl diphosphate. trans,trans-Farnesyl diphosphate + Isopentenyl diphosphate <=> Diphosphate + Geranylgeranyl diphosphate (R02061, EC 2.5.1.29). Catalysed by geranylgeranyl diphosphate synthase, type I: FH039_03305.

Pentose phosphate pathway, archaea, fructose-6P => ribose-5P (module M00580, complete in this genome)
1) D-Fructose 6-phosphate <=> D-arabino-Hex-3-ulose 6-phosphate. D-arabino-Hex-3-ulose 6-phosphate <=> D-Fructose 6-phosphate (R05339, EC 5.3.1.27). Catalysed by 3-hexulose-6-phosphate synthase / 6-phospho-3-hexuloisomerase: hxlA (FH039_04545).
2) D-arabino-Hex-3-ulose 6-phosphate <=> D-Ribulose 5-phosphate. D-Ribulose 5-phosphate + Formaldehyde <=> D-arabino-Hex-3-ulose 6-phosphate (R05338, EC 4.1.2.43). Catalysed by 3-hexulose-6-phosphate synthase / 6-phospho-3-hexuloisomerase: hxlA.
3) D-Ribulose 5-phosphate <=> D-Ribose 5-phosphate. D-Ribose 5-phosphate <=> D-Ribulose 5-phosphate (R01056, EC 5.3.1.6). Catalysed by ribose 5-phosphate isomerase A: rpiA (FH039_03505).

GDP-Man biosynthesis, Fru-6P => GDP-Man (module M01000, complete in this genome)
1) D-Fructose 6-phosphate <=> D-Mannose 6-phosphate. D-Mannose 6-phosphate <=> D-Fructose 6-phosphate (R00772, EC 5.3.1.8). Catalysed by mannose-1-phosphate guanylyltransferase / mannose-6-phosphate isomerase: FH039_03975.
2) D-Mannose 6-phosphate <=> D-Mannose 1-phosphate (R01818, EC 5.4.2.8). Catalysed by phosphomannomutase / phosphoglucomutase: glmM (FH039_03985).
3) D-Mannose 1-phosphate <=> GDP-mannose. GTP + D-Mannose 1-phosphate <=> Diphosphate + GDP-mannose (R00885, EC 2.7.7.13). Catalysed by mannose-1-phosphate guanylyltransferase: FH039_04310, FH039_07670; mannose-1-phosphate guanylyltransferase / mannose-6-phosphate isomerase: FH039_03975.

UDP-ManNAcA biosynthesis, UDP-GlcNAc => UDP-ManNAcA (module M01014, complete in this genome)
1) UDP-N-acetyl-alpha-D-glucosamine <=> UDP-N-acetyl-D-mannosamine (R00420, EC 5.1.3.14). Catalysed by UDP-N-acetylglucosamine 2-epimerase (non-hydrolysing): FH039_05730.
2) UDP-N-acetyl-D-mannosamine <=> UDP-N-acetyl-D-mannosaminouronate. UDP-N-acetyl-D-mannosamine + 2 NAD+ + H2O <=> UDP-N-acetyl-D-mannosaminouronate + 2 NADH + 2 H+ (R03317, EC 1.1.1.336). Catalysed by UDP-N-acetyl-D-mannosaminuronic acid dehydrogenase: FH039_05735.

Deoxyribonucleotide biosynthesis, ADP/GDP/CDP/UDP => dATP/dGTP/dCTP/dUTP (module M00053, partly present)
1) ADP <=> dADP. dADP + Thioredoxin disulfide + H2O <=> Thioredoxin + ADP (R02017, EC 1.17.4.1). Catalysed by ribonucleoside-diphosphate reductase alpha chain: FH039_01655.
2) dADP <=> dATP. ATP + dADP <=> ADP + dATP (R01137, EC 2.7.4.6). Catalysed by nucleoside-diphosphate kinase: FH039_08400.
3) New starting compound: GDP <=> dGDP. dGDP + Thioredoxin disulfide + H2O <=> GDP + Thioredoxin (R02019, EC 1.17.4.1). Catalysed by ribonucleoside-diphosphate reductase alpha chain: FH039_01655.
4) dGDP <=> dGTP. ATP + dGDP <=> ADP + dGTP (R01857, EC 2.7.4.6). Catalysed by nucleoside-diphosphate kinase: FH039_08400.
5) New starting compound: CDP <=> dCDP. dCDP + Thioredoxin disulfide + H2O <=> Thioredoxin + CDP (R02024, EC 1.17.4.1). Catalysed by ribonucleoside-diphosphate reductase alpha chain: FH039_01655.
6) dCDP <=> dCTP. ATP + dCDP <=> ADP + dCTP (R02326, EC 2.7.4.6). Catalysed by nucleoside-diphosphate kinase: FH039_08400.
7) New starting compound: UDP <=> dUDP. dUDP + Thioredoxin disulfide + H2O <=> Thioredoxin + UDP (R02018, EC 1.17.4.1). Catalysed by ribonucleoside-diphosphate reductase alpha chain: FH039_01655.
8) dUDP <=> dUTP. ATP + dUDP <=> ADP + dUTP (R02331, EC 2.7.4.6). Catalysed by nucleoside-diphosphate kinase: FH039_08400.

Riboflavin biosynthesis, plants and bacteria, GTP => riboflavin/FMN/FAD (module M00125, partly present)
1) GTP <=> 2,5-Diamino-6-(5-phospho-D-ribosylamino)pyrimidin-4(3H)-one. GTP + 4 H2O <=> Formate + 2,5-Diamino-6-(5-phospho-D-ribosylamino)pyrimidin-4(3H)-one + 2 Orthophosphate (R00425, EC 3.5.4.25). Catalysed by 3,4-dihydroxy 2-butanone 4-phosphate synthase / GTP cyclohydrolase II: FH039_06985.
2) 2,5-Diamino-6-(5-phospho-D-ribosylamino)pyrimidin-4(3H)-one <=> 5-Amino-6-(5'-phosphoribosylamino)uracil. 2,5-Diamino-6-(5-phospho-D-ribosylamino)pyrimidin-4(3H)-one + H2O <=> 5-Amino-6-(5'-phosphoribosylamino)uracil + Ammonia (R03459, EC 3.5.4.26). Catalysed by diaminohydroxyphosphoribosylaminopyrimidine deaminase / 5-amino-6-(5-phosphoribosylamino)uracil reductase: ribD (FH039_06975).
3) 5-Amino-6-(5'-phosphoribosylamino)uracil <=> 5-Amino-6-(5'-phospho-D-ribitylamino)uracil. 5-Amino-6-(5'-phospho-D-ribitylamino)uracil + NADP+ <=> 5-Amino-6-(5'-phosphoribosylamino)uracil + NADPH + H+ (R03458, EC 1.1.1.193). Catalysed by diaminohydroxyphosphoribosylaminopyrimidine deaminase / 5-amino-6-(5-phosphoribosylamino)uracil reductase: ribD.
4) 5-Amino-6-(5'-phospho-D-ribitylamino)uracil <=> 5-Amino-6-(1-D-ribitylamino)uracil. Reaction R07280. No gene is listed for this step.
5) New starting compound: D-Ribulose 5-phosphate <=> L-3,4-Dihydroxybutan-2-one 4-phosphate. D-Ribulose 5-phosphate <=> L-3,4-Dihydroxybutan-2-one 4-phosphate + Formate (R07281, EC 4.1.99.12). Catalysed by 3,4-dihydroxy 2-butanone 4-phosphate synthase / GTP cyclohydrolase II: FH039_06985.
6) 5-Amino-6-(1-D-ribitylamino)uracil + L-3,4-Dihydroxybutan-2-one 4-phosphate <=> 6,7-Dimethyl-8-(D-ribityl)lumazine. 5-Amino-6-(1-D-ribitylamino)uracil + L-3,4-Dihydroxybutan-2-one 4-phosphate <=> 6,7-Dimethyl-8-(D-ribityl)lumazine + 2 H2O + Orthophosphate (R04457, EC 2.5.1.78). Catalysed by 6,7-dimethyl-8-ribityllumazine synthase: FH039_06990.
7) 6,7-Dimethyl-8-(D-ribityl)lumazine <=> Riboflavin. 2 6,7-Dimethyl-8-(D-ribityl)lumazine <=> Riboflavin + 5-Amino-6-(1-D-ribitylamino)uracil (R00066, EC 2.5.1.9). Catalysed by riboflavin synthase: FH039_06980.
8) Riboflavin <=> FMN. Reaction R00549. No gene is listed for this step.
9) FMN <=> FAD. ATP + FMN <=> Diphosphate + FAD (R00161, EC 2.7.7.2). Catalysed by FAD synthetase: FH039_10380.

Methionine biosynthesis, aspartate => homoserine => methionine (module M00017, partly present)
1) L-Aspartate <=> 4-Phospho-L-aspartate. Reaction R00480 (FH039_03400), as in step 1 of module M00018.
2) 4-Phospho-L-aspartate <=> L-Aspartate 4-semialdehyde. Reaction R02291 (asd), as in step 2 of module M00018.
3) L-Aspartate 4-semialdehyde <=> L-Homoserine. Reaction R01773 (FH039_02655), as in step 3 of module M00018. Alternatively: Reaction R01775 (FH039_02655), as in step 3 of module M00018.
4) L-Homoserine <=> O-Succinyl-L-homoserine. Reaction R01777. No gene is listed for this step.
5) O-Succinyl-L-homoserine <=> L-Cystathionine. O-Succinyl-L-homoserine + L-Cysteine <=> L-Cystathionine + Succinate (R03260, EC 2.5.1.48). Catalysed by cystathionine gamma-synthase: FH039_03380.
6) From the product of step 3: L-Homoserine <=> O-Phospho-L-homoserine. Reaction R01771 (FH039_03405), as in step 4 of module M00018.
7) O-Phospho-L-homoserine <=> L-Cystathionine. Reaction R13363. No gene is listed for this step.
8) L-Cystathionine <=> L-Homocysteine. Reaction R01286. No gene is listed for this step.
9) L-Homocysteine <=> L-Methionine. 5-Methyltetrahydropteroyltri-L-glutamate + L-Homocysteine <=> Tetrahydropteroyltri-L-glutamate + L-Methionine (R04405, EC 2.1.1.14). Catalysed by 5-methyltetrahydropteroyltriglutamate--homocysteine methyltransferase: FH039_03390, FH039_03395.

Cobalamin biosynthesis, cobyrinate a,c-diamide => cobalamin (module M00122, partly present)
1) Cob(II)yrinate a,c diamide <=> Adenosyl cobyrinate a,c diamide. 2 ATP + 2 Cob(II)yrinate a,c diamide + [Reduced NADPH---hemoprotein reductase] <=> 2 Triphosphate + 2 Adenosyl cobyrinate a,c diamide + [Oxidized NADPH---hemoprotein reductase] (R12184, EC 2.5.1.17). Catalysed by cob(I)alamin adenosyltransferase: FH039_07450; cob(I)alamin adenosyltransferase: cobO (FH039_00070).
2) Adenosyl cobyrinate a,c diamide <=> Adenosyl cobyrinate hexaamide. Adenosyl cobyrinate a,c diamide + 4 L-Glutamine + 4 ATP + 4 H2O <=> Adenosyl cobyrinate hexaamide + 4 L-Glutamate + 4 Orthophosphate + 4 ADP (R05225, EC 6.3.5.10). Catalysed by adenosylcobyric acid synthase: FH039_07845.
3) Adenosyl cobyrinate hexaamide <=> Adenosyl cobinamide. ATP + Adenosyl cobyrinate hexaamide + (R)-1-Aminopropan-2-ol <=> ADP + Orthophosphate + Adenosyl cobinamide (R07302, EC 6.3.1.10). Catalysed by adenosylcobinamide-phosphate synthase: FH039_07795.
4) Adenosyl cobinamide <=> Adenosyl cobinamide phosphate. Reaction R05221 or R06558. No gene is listed for this step.
- Alternative to steps 3-4: Adenosyl cobyrinate hexaamide <=> Adenosyl cobinamide phosphate. Adenosyl cobyrinate hexaamide + D-1-Aminopropan-2-ol O-phosphate + ATP <=> Adenosyl cobinamide phosphate + ADP + Orthophosphate (R06529, EC 6.3.1.10). Catalysed by adenosylcobinamide-phosphate synthase: FH039_07795.
